Homologous recombination - Acinetobacter baumannii SDF
KEGG pathway abm03440
Organism: Acinetobacter baumannii SDF (Prokaryotes > Bacteria > other Gammaproteobacteria > Acinetobacter)
Genes are placed on KEGG's reference pathway by orthology. The organism may not use every step.
Class: Genetic Information Processing > Replication and repair

Genes
  recJ (ABSDF3446): ssDNA exonuclease, 5'--> 3' specific, Mg dependent [K07462; EC 3.1.-.-]
  ssb (ABSDF3392): ssDNA-binding protein controls activity of RecBCD nuclease [K03111]
  ABSDF2754: putative Single-strand binding protein (Helix-destabilizing protein) [K03111]
  recF (ABSDF0003): DNA replication, recombinaison and repair protein [K03629]
  recO (ABSDF0955): DNA repair protein [K03584]
  recR (ABSDF1915): recombination protein, gap repair [K06187]
  recA (ABSDF1694): DNA strand exchange and recombination protein with protease and nuclease activity. [K03553]
  polA (ABSDF2897): DNA polymerase I, 3'--> 5' polymerase, 5'--> 3' and 3'--> 5' exonuclease [K02335; EC 2.7.7.7]
  ruvA (ABSDF0916): holliday junction helicase subunit A [K03550]
  ruvB (ABSDF0915): holliday junction helicase, subunit B [K03551; EC 5.6.2.4]
  ruvC (ABSDF2129): holliday junction nuclease [K01159; EC 3.1.21.10]
  recG (ABSDF0402): ATP-dependent DNA helicase [K03655; EC 5.6.2.4]
  recB (ABSDF3159): exonuclease V, beta chain [K03582; EC 3.1.11.5]
  recC (ABSDF3160): exonuclease V, gamma chain [K03583; EC 3.1.11.5]
  recD (ABSDF3158): exonuclease V, alpha subunit [K03581; EC 3.1.11.5]
  dnaE (ABSDF1559): DNA polymerase III, alpha chain [K02337; EC 2.7.7.7]
  dnaN (ABSDF0002): DNA polymerase III, beta chain [K02338; EC 2.7.7.7]
  dnaX (ABSDF2208): DNA polymerase III, tau and gamma subunits (DNA elongation factor III) [K02343; EC 2.7.7.7]
  ABSDF2982: putative DNA polymerase III, delta subunit (probably ATP hydrolase) (HolA) [K02340; EC 2.7.7.7]
  holB (ABSDF1725): DNA polymerase III, delta prime subunit [K02341; EC 2.7.7.7]
  rnhA-dnaQ (ABSDF1361): bifunctional protein [Includes: ribonuclease HI; DNA polymerase III, epsilon subunit, 3-5 exonucleolytic proofreading function] [K14159; EC 3.1.26.4, 2.7.7.7]
  holC (ABSDF3309): DNA polymerase III, chi subunit [K02339; EC 2.7.7.7]
  priA (ABSDF3144): primosomal protein N' (= factor Y) directs replication fork assembly at D-loops, ATP-dependent. [K04066; EC 5.6.2.4]
